AGORA2 Bacillus cereus HD73: Miscellaneous
Organism: Bacillus cereus HD73
19 reactions and 51 genes.

- alpha-Amino acid + Water + Nicotinamide adenine dinucleotide phosphate <=> 2-Oxocarboxylate + Nicotinamide adenine dinucleotide phosphate - reduced + Ammonium in the cytosol. alpha-amino acid:NADP+ oxidoreductase (deaminating), encoded by IG1_RS03745 or WP_000171357.1.
- Water + L-2-Amino acid + Nicotinamide adenine dinucleotide <=> 2-Oxocarboxylate + Nicotinamide adenine dinucleotide - reduced + Ammonium in the cytosol. L-amino-aicd:NAD+ oxidoreductase (deaminating), encoded by WP_000171357.1 or IG1_RS03745.
- 2-Oxocarboxylate + proton <=> Aldehyde + Carbon dioxide in the cytosol. 2-Oxo-acid carboxy-lyase, encoded by IG1_RS18255.
- Primary alcohol + Nicotinamide adenine dinucleotide <=> Aldehyde + proton + Nicotinamide adenine dinucleotide - reduced in the cytosol. primary_alcohol:NAD+ oxidoreductase, encoded by WP_000901744.1 or WP_000645260.1 or IG1_RS02690 or IG1_RS09210 or IG1_RS17300 or WP_001158668.1 or WP_000644549.1.
- D-Amino acid + proton + Pyruvate <=> 2-Oxocarboxylate + D-alanine in the cytosol. D-Amino acid:pyruvate aminotransferase, encoded by WP_000648368.1 or WP_000312924.1.
- ADP + beta-L-Aldose 1-phosphate <=> ADP-aldose + hydrogenphosphate in the cytosol. ADP:alpha-D-aldose-1-phosphate adenylyltransferase, encoded by WP_000029494.1.
- Amide + Water <=> R total + Ammonium in the cytosol. Amide hydrolase, encoded by (WP_000436691.1 or WP_001071197.1 or IG1_RS17440 or IG1_RS24180) or (IG1_RS18000 or IG1_RS14880 or WP_000337594.1 or WP_000285222.1) or (WP_000346265.1 or WP_000844658.1 or IG1_RS20845 or IG1_RS19330 or WP_000768752.1 or IG1_RS08230).
- 2,3-bisphosphonato-D-glycerate(5-) + ATP + proton <=> ADP + Cyclic 2,3-bisphospho-D-glycerate + hydrogenphosphate in the cytosol. cyclic 2,3-diphosphoglycerate synthase, encoded by WP_000488391.1 or IG1_RS27640.
- 2-Deoxyribonucleoside triphosphate + Water + Oxidized thioredoxin <=> Ribonucleoside triphosphate + Reduced thioredoxin in the cytosol. 2-Deoxyribonucleoside triphosphate:oxydized-thioredoxin 2-oxidoreductase, encoded by WP_000940073.1.
- L-arginine + Glyceraldehyde 3-phosphate <=> proton + L-N2-(2-Carboxyethyl)arginine + hydrogenphosphate in the cytosol. D-Glyceraldehyde 3-phosphate phosphatase, encoded by IG1_RS22350 or WP_000411274.1 or WP_000413254.1 or IG1_RS22105.
- Carbon dioxide + Water <=> proton + Bicarbonate in the cytosol. Carboxylic Acid Dissociation (EC 4.2.1.1), encoded by WP_000838164.1 or IG1_RS00530 or IG1_RS18830. MetaNetX MNXR2856.
- Peptidylproline-(Omega=0) <=> Peptidylproline-(Omega=180) in the cytosol. Peptidylproline Cis-Trans-Isomerase (EC 5.2.1.8), encoded by WP_002101055.1 or WP_000727342.1 or WP_000710068.1 or WP_001214215.1. Rhea 16240; KEGG R04273.
- 2-Hydroxymethylnaphthalene + Nicotinamide adenine dinucleotide <=> 2-Naphthaldehyde + proton + Nicotinamide adenine dinucleotide - reduced in the cytosol. alcohol:NAD+ oxidoreductase, encoded by WP_000644549.1 or WP_001158668.1 or WP_000645260.1 or IG1_RS09210 or IG1_RS02690 or IG1_RS17300 or WP_000901744.1.
- 1-Hydroxymethylnaphthalene + Nicotinamide adenine dinucleotide <=> 1-Naphthaldehyde + proton + Nicotinamide adenine dinucleotide - reduced in the cytosol. alcohol:NAD+ oxidoreductase, encoded by WP_000901744.1 or IG1_RS02690 or WP_000645260.1 or IG1_RS09210 or IG1_RS17300 or WP_001158668.1 or WP_000644549.1.
- [Acetyl-CoA carboxylase] phosphate + Water <=> [Acetyl-CoA carboxylase] + proton + hydrogenphosphate in the cytosol. [Acetyl-CoA carboxylase] phosphate phosphohydrolase, encoded by WP_000832369.1 or WP_000531496.1.
- Hydrogen peroxide + methanol => formaldehyde + 2 Water in the cytosol. Peroxidase (Multiple Substrates) (EC 1.11.1.21, 1.11.1.6, 1.11.1.7), encoded by IG1_RS15835 or IG1_RS13895 or WP_001005108.1 or WP_001069180.1 or IG1_RS19490. Rhea 30694; KEGG R00602; MetaNetX MNXR103159.
- Secondary alcohol + Nicotinamide adenine dinucleotide <=> proton + Ketone + Nicotinamide adenine dinucleotide - reduced in the cytosol. Secondary_alcohol:NAD+ oxidoreductase, encoded by IG1_RS17300 or WP_000645260.1 or IG1_RS09210 or IG1_RS02690 or WP_000901744.1 or WP_000644549.1 or WP_001158668.1.
- D-tagatofuranose 6-phosphate(2-) + CTP <=> D-tagatofuranose 1,6-bisphosphate(4-) + CDP + proton in the cytosol. CTP:D-Tagatose 6-Phosphate 1-Phosphotransferase, encoded by WP_000148218.1 or IG1_RS30090 or IG1_RS30095. MetaNetX MNXR105355.
- D-tagatofuranose 6-phosphate(2-) + ITP(3-) <=> D-tagatofuranose 1,6-bisphosphate(4-) + proton + IDP(3-) in the cytosol. ITP:D-Tagatose 6-Phosphate 1-Phosphotransferase, encoded by IG1_RS30095 or WP_000148218.1 or IG1_RS30090. MetaNetX MNXR105356.

Genes: IG1_RS03745, WP_000171357.1, WP_000029494.1, WP_000436691.1, WP_001071197.1, IG1_RS17440, IG1_RS24180, IG1_RS18000, IG1_RS14880, WP_000337594.1, WP_000285222.1, WP_000346265.1, WP_000844658.1, IG1_RS20845, IG1_RS19330, WP_000768752.1, IG1_RS08230, WP_000488391.1, IG1_RS27640, WP_000940073.1, IG1_RS22350, WP_000411274.1, WP_000413254.1, IG1_RS22105, WP_000838164.1, IG1_RS00530, IG1_RS18830, WP_002101055.1, WP_000727342.1, WP_000710068.1, WP_001214215.1, IG1_RS18255, WP_000644549.1, WP_001158668.1, WP_000645260.1, IG1_RS09210, IG1_RS02690, IG1_RS17300, WP_000901744.1, WP_000832369.1, WP_000531496.1, IG1_RS15835, IG1_RS13895, WP_001005108.1, WP_001069180.1, IG1_RS19490, WP_000648368.1, WP_000312924.1, WP_000148218.1, IG1_RS30090, IG1_RS30095